EMBL GEMs Treponema vincentii F0403: Amino acids and related molecules
Organism: Treponema vincentii F0403
5 reactions and 2 genes.
The model file names no subsystems; reactions are grouped by the subsystem or pathway that their identifiers have in BiGG, VMH, KEGG or MetaCyc, so a group may be only a fragment of its pathway.

1. Imidazolonepropionase (IZPN_1), EC 3.5.2, 3.5.2.7
   H2O + 4-Imidazolone-5-propanoate => N-Formimidoyl-L-glutamate  (cytosol)

2. Ornithine carbamoyltransferase (OCBT_1), EC 2.1.3.3
   Carbamoyl phosphate + L Ornithine <=> L-Citrulline + H+ + Phosphate  (cytosol)
   Genes: ygeW

3. 5 deoxyribos 5 ylhomocysteinase (RHCYS), EC 4.4.1.21
   H2O + S-Ribosyl-L-homocysteine => L-Homocysteine + D-Ribose  (cytosol)

4. L methionine R oxide reductase  trdrd (METSR_R1)
   Reduced thioredoxin + L methionine R oxide => H2O + L-Methionine + Oxidized thioredoxin  (cytosol)
   Genes: msrB

5. L methionine R oxide  H2O2 (METSR_R2)
   Hydrogen peroxide + L-Methionine => H2O + L methionine R oxide  (cytosol)
   Genes: msrB